Tyrosine, Tryptophan, and Phenylalanine Metabolism in an organism or community that the file does not name
Subsystem of P1_B8 (Mvgnu/glyclact), a genome-scale metabolic model of an organism or community that the file does not name. It holds 22 reactions and 31 genes.
The model file names no subsystems; reactions are grouped by the subsystem or pathway that their identifiers have in BiGG, VMH, KEGG or MetaCyc, so a group may be only a fragment of its pathway.

1. Amidase, EC 3.5.1.11, 3.5.1.4
   H2O + 2 Phenylacetamide => Ammonium + Phenylacetic acid  (cytosol)
   Genes: MOOJMJEB_01440 or MOOJMJEB_01503
   KEGG R02540; MetaNetX MNXR95813

2. 3-deoxy-D-arabino-heptulosonate 7-phosphate synthetase, EC 2.5.1.54
   D-Erythrose 4-phosphate + H2O + Phosphoenolpyruvate => 2-Dehydro-3-deoxy-D-arabino-heptonate 7-phosphate + Phosphate  (cytosol)
   Genes: MOOJMJEB_01944
   Rhea 14717, 14718; KEGG R01826; MetaNetX MNXR97218

3. 3-dehydroquinate synthase, EC 4.2.3.4
   2-Dehydro-3-deoxy-D-arabino-heptonate 7-phosphate => 3-Dehydroquinate + Phosphate  (cytosol)
   Genes: MOOJMJEB_02448
   Rhea 21968, 21969; KEGG R03083; MetaNetX MNXR97447

4. 3-dehydroquinate dehydratase, irreversible, EC 4.2.1.10
   3-Dehydroquinate => 3-Dehydroshikimate + H2O  (cytosol)
   Genes: MOOJMJEB_00957 or MOOJMJEB_01526 or MOOJMJEB_01806 or MOOJMJEB_02298
   Rhea 21096, 21097; KEGG R03084; MetaNetX MNXR97449

5. Shikimate dehydrogenase, EC 1.1.1.25, 1.1.1.282
   3-Dehydroshikimate + H+ + NADPH <=> NADP+ + Shikimate  (cytosol)
   Genes: MOOJMJEB_01509 or MOOJMJEB_02187 or MOOJMJEB_05071
   Rhea 17737, 17738; KEGG R02413; MetaNetX MNXR104378

6. Shikimate kinase, EC 2.7.1.71
   ATP + Shikimate => ADP + H+ + Shikimate 5-phosphate  (cytosol)
   Genes: MOOJMJEB_01529
   Rhea 13121, 13122; KEGG R02412; MetaNetX MNXR104379

7. 3-phosphoshikimate 1-carboxyvinyltransferase, EC 2.5.1.19
   Phosphoenolpyruvate + Shikimate 5-phosphate <=> 5-O-(1-Carboxyvinyl)-3-phosphoshikimate + Phosphate  (cytosol)
   Genes: MOOJMJEB_02457
   Rhea 21256, 21257; KEGG R03460; MetaNetX MNXR103226

8. Chorismate synthase, EC 4.2.3.5
   5-O-(1-Carboxyvinyl)-3-phosphoshikimate => Chorismate + Phosphate  (cytosol)
   Genes: MOOJMJEB_02447
   Rhea 21020, 21021; KEGG R01714; MetaNetX MNXR96709

9. Anthranilate synthase, EC 4.1.3.27
   Chorismate + L-Glutamine => Anthranilate + L-Glutamate + H+ + Pyruvate  (cytosol)
   Genes: MOOJMJEB_02449 and MOOJMJEB_05918
   Rhea 21732, 21733; KEGG R00986; MetaNetX MNXR95843

10. Anthranilate phosphoribosyltransferase, EC 2.4.2.18
   Anthranilate + 5-Phospho-alpha-D-ribose 1-diphosphate => Diphosphate + N-(5-Phospho-D-ribosyl)anthranilate  (cytosol)
   Genes: MOOJMJEB_02450 or MOOJMJEB_03808
   Rhea 11768, 11769; KEGG R01073; MetaNetX MNXR95842

11. Phosphoribosylanthranilate isomerase (irreversible), EC 5.3.1.24
   N-(5-Phospho-D-ribosyl)anthranilate => 1-(2-Carboxyphenylamino)-1-deoxy-D-ribulose 5-phosphate  (cytosol)
   Genes: MOOJMJEB_02452
   Rhea 21540, 21541; KEGG R03509; MetaNetX MNXR103156

12. Indole-3-glycerol-phosphate synthase, EC 4.1.1.48
   1-(2-Carboxyphenylamino)-1-deoxy-D-ribulose 5-phosphate + H+ => C'-(3-Indolyl)-glycerol 3-phosphate + CO2 + H2O  (cytosol)
   Genes: MOOJMJEB_02451
   Rhea 23476, 23477; KEGG R03508; MetaNetX MNXR100814

13. Tryptophan synthase (indoleglycerol phosphate), EC 4.2.1.20
   C'-(3-Indolyl)-glycerol 3-phosphate + L-Serine => Glyceraldehyde 3-phosphate + H2O + L-Tryptophan  (cytosol)
   Genes: MOOJMJEB_05942 or (MOOJMJEB_02453 and MOOJMJEB_02454)
   Rhea 10532, 10533; KEGG R02722; MetaNetX MNXR104343

14. Tryptophan synthase (indoleglycerol phosphate), EC 4.1.2.8, 4.2.1.20
   C'-(3-Indolyl)-glycerol 3-phosphate => Glyceraldehyde 3-phosphate + Indole  (cytosol)
   Genes: MOOJMJEB_05942
   Rhea 14081, 14082; KEGG R02340; MetaNetX MNXR99889

15. Tryptophan synthase (indole), EC 4.2.1.122, 4.2.1.20
   Indole + L-Serine => H2O + L-Tryptophan  (cytosol)
   Genes: MOOJMJEB_05942
   Rhea 26434, 26435; KEGG R00674; MetaNetX MNXR104946

16. Phenylalanine transaminase, EC 2.6.1.1, 2.6.1.5, 2.6.1.57, 2.6.1.9
   2-Oxoglutarate + L-Phenylalanine <=> L-Glutamate + Phenylpyruvate  (cytosol)
   Genes: MOOJMJEB_00577 or MOOJMJEB_00587 or MOOJMJEB_02455 or MOOJMJEB_04626
   Rhea 25152, 25153; KEGG R00694; MetaNetX MNXR126234

17. Tyrosine transaminase, EC 2.6.1.1, 2.6.1.5, 2.6.1.57, 2.6.1.9
   2-Oxoglutarate + L-Tyrosine <=> 3-(4-Hydroxyphenyl)pyruvate + L-Glutamate  (cytosol)
   Genes: MOOJMJEB_00577 or MOOJMJEB_02455 or MOOJMJEB_04626
   Rhea 15093, 15094; KEGG R00734; MetaNetX MNXR105000

18. Tyrosine transaminase  irreversible, EC 2.6.1.1, 2.6.1.5, 2.6.1.57, 2.6.1.9
   3-(4-Hydroxyphenyl)pyruvate + L-Glutamate => 2-Oxoglutarate + L-Tyrosine  (cytosol)
   Genes: MOOJMJEB_00587
   Rhea 15093, 15094; KEGG R00734; MetaNetX MNXR105000

19. Chorismate mutase, EC 5.4.99.5
   Chorismate => Prephenate  (cytosol)
   Genes: MOOJMJEB_01944 or MOOJMJEB_02113
   Rhea 13897, 13898; KEGG R01715; MetaNetX MNXR96708

20. Prephenate dehydrogenase, EC 1.3.1.12
   NAD+ + Prephenate => 3-(4-Hydroxyphenyl)pyruvate + CO2 + NADH  (cytosol)
   Genes: MOOJMJEB_02456
   Rhea 13869, 13870; KEGG R01728; MetaNetX MNXR103121

21. Prephenate dehydratase, EC 4.2.1.51, 4.2.1.91
   H+ + Prephenate => CO2 + H2O + Phenylpyruvate  (cytosol)
   Genes: MOOJMJEB_02114
   Rhea 21648, 21649; KEGG R01373; MetaNetX MNXR126086

22. Indole 3 pyruvate decarboxylase, EC 4.1.1.43, 4.1.1.74
   H+ + Indolepyruvate <=> CO2 + Indole 3 acetaldehyde  (cytosol)
   Genes: MOOJMJEB_01296
   Rhea 18017, 18018; KEGG R01974; MetaNetX MNXR100837

Genes: MOOJMJEB_01440, MOOJMJEB_01503, MOOJMJEB_02450, MOOJMJEB_03808, MOOJMJEB_02449, MOOJMJEB_05918, MOOJMJEB_01944, MOOJMJEB_02113, MOOJMJEB_02447, MOOJMJEB_02448, MOOJMJEB_00957, MOOJMJEB_01526, MOOJMJEB_01806, MOOJMJEB_02298, MOOJMJEB_02451, MOOJMJEB_01296, MOOJMJEB_00577, MOOJMJEB_00587, MOOJMJEB_02455, MOOJMJEB_04626, MOOJMJEB_02456, MOOJMJEB_02114, MOOJMJEB_02452, MOOJMJEB_02457, MOOJMJEB_01509, MOOJMJEB_02187, MOOJMJEB_05071, MOOJMJEB_01529, MOOJMJEB_05942, MOOJMJEB_02453, MOOJMJEB_02454